1496.5105.PATRIC.KEGGprot.bhi (csbl/cdifficile_diet_interactions): Glycolysis / Gluconeogenesis
Organism: an organism or community that the file does not name
28 reactions and 64 genes.
The model file names no subsystems; reactions are grouped by the subsystem or pathway that their identifiers have in BiGG, VMH, KEGG or MetaCyc, so a group may be only a fragment of its pathway.
Gene identifiers with a prefix, such as toc:Toce_0214, appear to be sequence matches in KEGG and can belong to other species.

1. ALCOHOL-DEHYDROG-RXN, EC 1.1.1.1, 1.1.1.71
   Ethanol + NAD <-> Acetaldehyde + NADH + H+  (cytosol)
   Genes: toc:Toce_0214 or pdc:CDIF630_03291 or phy:AJ81_06075 or pdc:CDIF630_03250 or cdf:CD630_03340

2. Aldehyde Dehydrogenase, Putative (Aldh), EC 1.2.1.3, 1.2.1.5
   H2O + NAD + Acetaldehyde <-> Acetate + NADH + 2 H+  (cytosol)
   Genes: cdf:CD630_22060

3. Acetate--Coa Ligase (Adp-Forming), EC 6.2.1.13
   ATP + CoA + Acetate <-> ADP + Phosphate + Acetyl-CoA  (cytosol)
   Genes: tgg:A3K92_07265

4. pyruvate synthase, EC 1.2.7.-, 1.2.7.1
   CoA + Pyruvate + 2 Oxidizedferredoxin <-> CO2 + Acetyl-CoA + H+ + 2 Reducedferredoxin  (cytosol)
   Genes: pdc:CDIF630_02431 or cdf:CD630_01160 or cdf:CD630_01170 or cdf:CD630_21980 or pdc:CDIF630_02670 or pfu:PF1771 or cdf:CD630_26820 or pdc:CDIF630_02671

5. DIHYDLIPACETRANS-RXN, EC 2.3.1.12
   Acetyl-CoA + Dihydrolipoamide <-> CoA + S-Acetyldihydrolipoamide  (cytosol)
   Genes: cdf:CD630_00380

6. Enzyme N6-(Dihydrolipoyl)Lysine:Nad+ Oxidoreductase; Dihydrolipoyl Dehydrogenase, EC 1.8.1.4
   Dihydrolipoamide-E + NAD <-> Enzyme N6-(lipoyl)lysine + NADH + H+  (cytosol)
   Genes: cdf:CD630_07230 or cdf:CD630_00390

7. ATP:alpha-D-glucose 6-phosphotransferase, EC 2.7.1.1, 2.7.1.2
   ATP + ALPHA-D-GLUCOSE <-> 6-O-phosphonato-alpha-D-glucopyranose + ADP + H+  (cytosol)
   Genes: upv:EJN92_03410 or vil:CFK37_10350 or aqt:FN924_15425 or mfla:GO485_10425 or pnr:AT302_01195 or myl:C3E77_01360 or bce:BC0441 or cdf:CD630_24590 or plw:D5F53_09795

8. Protein-N(pai)-phosphohistidine:sugar N(pai)-phosphotransferase, EC 2.7.1.69
   Protein N-pros-phosphohistidine + ALPHA-D-GLUCOSE <-> Protein histidine + 6-O-phosphonato-alpha-D-glucopyranose  (cytosol)
   Genes: cdf:CD630_30300 or cdf:CD630_30270 or cdf:CD630_25100 or pdc:CDIF630_03341 or cdf:CD630_31030 or cdc:CD196_2357 or cdf:CD630_26670 or vta:B1055

9. Protein-N(pai)-phosphohistidine:sugar N(pai)-phosphotransferase, EC 2.7.1.69
   Salicin + Protein N-pros-phosphohistidine <-> Salicin-6P + Protein histidine  (cytosol)
   Genes: cdf:CD630_30270 or pdc:CDIF630_03341 or cdf:CD630_31030 or cdc:CD196_2357 or sod:Sant_P0089

10. Salicin 6-phosphate glucohydrolase, EC 3.2.1.86
   Salicin-6P + H2O <-> Saligenin + beta-D-Glucose 6-phosphate  (cytosol)
   Genes: cdf:CD630_03890 or cdf:CD630_30950 or pdc:CDIF630_03362 or cdf:CD630_08180 or cdf:CD630_31240 or cdf:CD630_30960 or cdc:CD196_2927 or cdf:CD630_31150 or cdf:CD630_28820

11. Arbutin 6-phosphate glucohydrolase, EC 3.2.1.86
   Arbutin-6P + H2O <-> Quinol + beta-D-Glucose 6-phosphate  (cytosol)
   Genes: cdf:CD630_03890 or cdf:CD630_30950 or pdc:CDIF630_03362 or cdf:CD630_08180 or cdf:CD630_31240 or cdf:CD630_30960 or cdc:CD196_2927 or cdf:CD630_31150 or cdf:CD630_28820

12. Glucokinase, EC 2.7.1.1, 2.7.1.2
   ATP + beta-D-Glucose <-> ADP + H+ + beta-D-Glucose 6-phosphate  (cytosol)
   Genes: upv:EJN92_03410 or vil:CFK37_10350 or aqt:FN924_15425 or mfla:GO485_10425 or pnr:AT302_01195 or myl:C3E77_01360 or bce:BC0441 or cdf:CD630_24590 or plw:D5F53_09795

13. Glucose-6-Phosphate Isomerase, EC 5.1.3.15, 5.3.1.9
   D-glucose-6-phosphate <-> beta-D-Glucose 6-phosphate  (cytosol)
   Genes: cdf:CD630_32850

14. Glucose-6-Phosphate Isomerase, EC 5.3.1.9
   beta-D-Glucose 6-phosphate <-> D-fructose-6-phosphate  (cytosol)
   Genes: cdf:CD630_32850

15. Protein-N(pai)-phosphohistidine:sugar N(pai)-phosphotransferase, EC 2.7.1.69
   Ursin + Protein N-pros-phosphohistidine <-> Arbutin-6P + Protein histidine  (cytosol)
   Genes: cdf:CD630_30270 or pdc:CDIF630_03341 or cdf:CD630_31030 or cdc:CD196_2357 or sod:Sant_P0089

16. RXN-6182, EC 5.3.1.9
   6-O-phosphonato-alpha-D-glucopyranose <-> 6-O-phosphonato-beta-D-fructofuranose  (cytosol)
   Genes: cdf:CD630_32850

17. 6-phosphofructokinase, EC 2.7.1.11
   ATP + 6-O-phosphonato-beta-D-fructofuranose <-> 1,6-di-O-phosphonato-beta-D-fructofuranose + ADP + H+  (cytosol)
   Genes: cdf:CD630_33950 or pdc:CDIF630_03359 or cdf:CD630_31100

18. 1,6-Diphosphofructose aldolase, EC 4.1.2.13
   1,6-di-O-phosphonato-beta-D-fructofuranose <-> Glycerone-phosphate + Glyceraldehyde3-phosphate  (cytosol)
   Genes: cdc:CD196_0388 or cdc:CD196_2932

19. Triosephosphate Isomerase, EC 5.3.1.1
   Glyceraldehyde3-phosphate <-> Glycerone-phosphate  (cytosol)
   Genes: cdf:CD630_31720

20. 3-phosphoglyceraldehyde dehydrogenase, EC 1.2.1.12, 1.2.1.59
   NAD + Phosphate + Glyceraldehyde3-phosphate <-> NADH + H+ + 1,3-Bisphospho-D-glycerate  (cytosol)
   Genes: pdc:CDIF630_01964 or cdf:CD630_31740

21. 3-PGK, EC 2.7.2.3
   3-Phosphoglycerate + ATP <-> 1,3-Bisphospho-D-glycerate + ADP  (cytosol)
   Genes: dsd:GD606_04755 or cdf:CD630_31730

22. D-glyceraldehyde 3-phosphate:NADP+ oxidoreductase, EC 1.2.1.9
   H2O + NADP + Glyceraldehyde3-phosphate <-> NADPH + 2 H+ + 3-Phosphoglycerate  (cytosol)
   Genes: cdf:CD630_05800

23. D-fructose 1,6-diphosphatase, EC 3.1.3.11
   H2O + 1,6-di-O-phosphonato-beta-D-fructofuranose <-> Phosphate + 6-O-phosphonato-beta-D-fructofuranose  (cytosol)
   Genes: cdf:CD630_11910

24. Phosphoglucomutase, EC 5.4.2.2, 5.4.2.5
   Glucose-1-phosphate <-> D-glucose-6-phosphate  (cytosol)
   Genes: cdf:CD630_27800 or salx:SALLE_v1c03860 or cdf:CD630_15770

25. Aldose 1-epimerase, EC 5.1.3.3
   D-Glucose <-> beta-D-Glucose  (cytosol)
   Genes: synp:Syn7502_02178

26. 14-3-2-protein, EC 4.2.1.11
   2-Phospho-D-glycerate <-> H2O + Phosphoenolpyruvate  (cytosol)
   Genes: cdf:CD630_31700

27. Gtp:Oxaloacetate Carboxy-Lyase (Adding Gtp;Phosphoenolpyruvate-Forming), EC 4.1.1.32
   Oxaloacetate + GTP <-> CO2 + GDP + Phosphoenolpyruvate  (cytosol)
   Genes: tbm:BK010_04020

28. Itp:Oxaloacetate Carboxy-Lyase (Adding Itp; Phosphoenolpyruvate-Forming), EC 4.1.1.32
   Oxaloacetate + ITP -> CO2 + Phosphoenolpyruvate + IDP  (cytosol)
   Genes: tbm:BK010_04020